AGORA2 Veillonella sp HPA0037: Propanoate metabolism
Organism: Veillonella sp HPA0037
6 reactions and 7 genes.

1. Acetoacetyl Coenzyme A:Acetate Coa-Transferase (AACOAT), EC 6.2.1.16
   Acetoacetate + ATP + Coenzyme A → Acetoacetyl-CoA + AMP + Diphosphate  (cytosol)
   Genes: unknown gene and HMPREF1477_RS00260
   Rhea 16120; KEGG R01357; MetaNetX MNXR95136

2. Methylmalonyl-CoA mutase (MMM2r), EC 5.4.99.2
   Succinyl-CoA ⇌ (R)-methylmalonyl-CoA(5-)  (cytosol)
   Genes: HMPREF1477_RS03355
   MetaNetX MNXR3604

3. methylmalonyl-CoA epimerase (MME), EC 5.1.99.1
   (R)-methylmalonyl-CoA(5-) ⇌ (S)-methylmalonyl-CoA(5-)  (cytosol)
   Genes: HMPREF1477_RS03340
   MetaNetX MNXR83385

4. 2-Oxobutanoate formate lyase (OBTFL), EC 2.3.1.54
   2-Oxobutanoate + Coenzyme A → Formate + Propanoyl-CoA  (cytosol)
   Genes: HMPREF1477_RS05450 or HMPREF1477_RS05455
   MetaNetX MNXR3938

5. Phosphate acetyltransferase (PTA2), EC 2.3.1.8
   hydrogenphosphate + Propanoyl-CoA → Coenzyme A + Propanoyl phosphate  (cytosol)
   Genes: HMPREF1477_RS06885
   MetaNetX MNXR4501

6. Propionate kinase (PPAKr), EC 2.7.2.1
   ADP + Propanoyl phosphate ⇌ ATP + Propionate  (cytosol)
   Genes: HMPREF1477_RS03270
   MetaNetX MNXR4375